Pentose phosphate pathway in Bacillus thuringiensis serovar tochigiensis BGSC 4Y1
Subsystem of AGORA2 Bacillus thuringiensis serovar tochigiensis BGSC 4Y1, a genome-scale metabolic model of Bacillus thuringiensis serovar tochigiensis BGSC 4Y1, version 2.01. It holds 21 reactions and 24 genes.

1. Deoxyribokinase, EC 2.7.1.15
   ATP + 2-deoxy-D-ribose → 2-deoxy-D-ribose 5-phosphate(2-) + ADP + H+  (cytosol)
   Genes: BTHUR0001_RS03100
   Rhea 30874; KEGG R02750; MetaNetX MNXR97781

2. 2-Deoxy-D-ribose-5-phosphate acetaldehyde-lyase, EC 4.1.2.4
   2-deoxy-D-ribose 5-phosphate(2-) ⇌ Acetaldehyde + Glyceraldehyde 3-phosphate  (cytosol)
   Genes: BTHUR0001_RS08865
   MetaNetX MNXR50871

3. Transaldolase, EC 2.2.1.2
   Glyceraldehyde 3-phosphate + Sedoheptulose 7-phosphate ⇌ D-Erythrose 4-phosphate + D-Fructose 6-phosphate  (cytosol)
   Genes: BTHUR0001_RS03125 or BTHUR0001_RS15800
   KEGG R01827; MetaNetX MNXR104715

4. Sedoheptulose 1,7-bisphosphate D-glyceraldehyde-3-phosphate-lyase, EC 4.1.2.13
   Sedoheptulose 1,7-bisphosphate ⇌ Dihydroxyacetone phosphate + D-Erythrose 4-phosphate  (cytosol)
   Genes: BTHUR0001_RS26285
   MetaNetX MNXR2186

5. Transketolase, EC 2.2.1.1
   D-Erythrose 4-phosphate + D-xylulose 5-phosphate(2-) ⇌ D-Fructose 6-phosphate + Glyceraldehyde 3-phosphate  (cytosol)
   Genes: BTHUR0001_RS17465 or BTHUR0001_RS15790
   KEGG R01830; MetaNetX MNXR104869

6. Transketolase, EC 2.2.1.1
   alpha-D-Ribose 5-phosphate + D-xylulose 5-phosphate(2-) ⇌ Glyceraldehyde 3-phosphate + Sedoheptulose 7-phosphate  (cytosol)
   Genes: BTHUR0001_RS15790 or BTHUR0001_RS17465
   MetaNetX MNXR104868

7. ATPSedoheptulose 7-phosphate 1-phosphotransferase, EC 2.7.1.11
   ATP + Sedoheptulose 7-phosphate → ADP + H+ + Sedoheptulose 1,7-bisphosphate  (cytosol)
   Genes: BTHUR0001_RS22750
   MetaNetX MNXR4174

8. 2-Deoxy-D-Ribose 1-Phosphate 1, 5-Phosphomutase Ec:5.4.2.7
   2-Deoxy-D-ribose 1-phosphate ⇌ 2-deoxy-D-ribose 5-phosphate(2-)  (cytosol)
   Genes: BTHUR0001_RS19950
   MetaNetX MNXR4396

9. beta-D-Glucose-6-phosphateNADP+ 1-oxoreductase, EC 1.1.1.49
   beta-D-glucose 6-phosphate + NADP+ ⇌ 6-phospho-D-glucono-1,5-lactone + H+ + NADPH  (cytosol)
   Genes: BTHUR0001_RS15785 or BTHUR0001_RS15780
   MetaNetX MNXR2456

10. 6-Phosphogluconolactonase, EC 3.1.1.31
   6-phospho-D-glucono-1,5-lactone + H2O → 6-Phospho-D-gluconate + H+  (cytosol)
   Genes: BTHUR0001_RS15815
   Rhea 12559; KEGG R02035; MetaNetX MNXR102539

11. Phosphogluconate Dehydrogenase, EC 1.1.1.351, 1.1.1.44
   6-Phospho-D-gluconate + NADP+ → CO2 + NADPH + D-ribulose 5-phosphate(2-)  (cytosol)
   Genes: BTHUR0001_RS00830 or BTHUR0001_RS15795
   Rhea 10119; KEGG R01528; MetaNetX MNXR100389

12. Ribulose 5-Phosphate 3-Epimerase, EC 5.1.3.1
   D-ribulose 5-phosphate(2-) ⇌ D-xylulose 5-phosphate(2-)  (cytosol)
   Genes: BTHUR0001_RS18275
   KEGG R01529; MetaNetX MNXR104083

13. Ribose-5-Phosphate Isomerase, EC 5.3.1.6
   alpha-D-Ribose 5-phosphate ⇌ D-ribulose 5-phosphate(2-)  (cytosol)
   Genes: BTHUR0001_RS13060 or BTHUR0001_RS26370
   MetaNetX MNXR104084

14. phosphogluconate dehydrogenase, NAD-dependent
   6-Phospho-D-gluconate + NAD+ → CO2 + NADH + D-ribulose 5-phosphate(2-)  (cytosol)
   Genes: BTHUR0001_RS00830 or BTHUR0001_RS15795
   MetaNetX MNXR22552

15. glucose 6-phosphate dehydrogenase
   D-Glucose 6-phosphate + NADP+ → 6-phospho-D-glucono-1,5-lactone + H+ + NADPH  (cytosol)
   Genes: BTHUR0001_RS15785 or BTHUR0001_RS15780

16. gluconokinase, EC 2.7.1.12
   ATP + D-gluconate → 6-Phospho-D-gluconate + ADP + H+  (cytosol)
   Genes: BTHUR0001_RS00820 or BTHUR0001_RS15810 or BTHUR0001_RS10530 or BTHUR0001_RS10535
   Rhea 19436; KEGG R01737; MetaNetX MNXR100390

17. beta-D-Glucose:NAD+ 1-oxoreductase, EC 1.1.1.47
   beta D-glucose + NAD+ ⇌ Gluconolactone + H+ + NADH  (cytosol)
   Genes: BTHUR0001_RS23445 or BTHUR0001_RS19430
   MetaNetX MNXR14840

18. beta-D-Glucose:NADP+ 1-oxoreductase, EC 1.1.1.47
   beta D-glucose + NADP+ ⇌ Gluconolactone + H+ + NADPH  (cytosol)
   Genes: BTHUR0001_RS19430 or BTHUR0001_RS23445
   MetaNetX MNXR6068

19. Phosphopentomutase, EC 5.4.2.-, 5.4.2.2, 5.4.2.7
   alpha-D-Ribose 1-phosphate ⇌ alpha-D-Ribose 5-phosphate  (cytosol)
   Genes: BTHUR0001_RS19950
   MetaNetX MNXR103115

20. Phosphoribosylpyrophosphate Synthetase, EC 2.7.6.1
   ATP + alpha-D-Ribose 5-phosphate ⇌ AMP + H+ + 5-Phospho-alpha-D-ribose 1-diphosphate  (cytosol)
   Genes: BTHUR0001_RS00205
   MetaNetX MNXR103215

21. Ribokinase, EC 2.7.1.15
   ATP + D-ribose → ADP + H+ + alpha-D-Ribose 5-phosphate  (cytosol)
   Genes: BTHUR0001_RS03100
   MetaNetX MNXR103431

Genes: BTHUR0001_RS03100, BTHUR0001_RS08865, BTHUR0001_RS26285, BTHUR0001_RS15785, BTHUR0001_RS15780, BTHUR0001_RS00830, BTHUR0001_RS15795, BTHUR0001_RS00820, BTHUR0001_RS15810, BTHUR0001_RS10530, BTHUR0001_RS10535, BTHUR0001_RS23445, BTHUR0001_RS19430, BTHUR0001_RS22750, BTHUR0001_RS15815, BTHUR0001_RS19950, BTHUR0001_RS00205, BTHUR0001_RS18275, BTHUR0001_RS13060, BTHUR0001_RS26370, BTHUR0001_RS03125, BTHUR0001_RS15800, BTHUR0001_RS15790, BTHUR0001_RS17465